Reactions with no subsystem in Komagataella phaffii GS115 (part 36 of 129)
Subsystem of modelPP_HSA (edkerk/pcSecYeastSpecies), a genome-scale metabolic model of Komagataella phaffii GS115. It holds 18092 reactions and 849 genes.

reaction | equation | compartment | EC | gene rule | PMID
PAS_chr3_0022_Mature: PAS_chr3_0022_OG_M1_M8_GNG_G4_GOG_G1 Mature | PAS_chr3_0022_OG_M1_M8_GNG_G4_GOG_G1 => PAS_chr3_0022_OG_M1_M8_GNG_G4_GOG_G1_mature | Golgi | - | - | -
PAS_chr3_0022_GLNG_Golgi_N_linked_glycosylation_II_sec_Mnn2pB_complex: PAS chr3 0022 OG M1 M8 GLNG Golgi N linked glycosylation II sec Mnn2pB complex | 0.4 GDP-D-mannose + PAS_chr3_0022_OG_M1_M8_GNG_G3 => 0.4 GDP + PAS_chr3_0022_OG_M1_M8_GNG_G4 | Golgi | - | - | -
PAS_chr3_0022_GLNG_Golgi_N_linked_glycosylation_II_sec_Mnn2pC_complex: PAS chr3 0022 OG M1 M8 GLNG Golgi N linked glycosylation II sec Mnn2pC complex | 0.4 GDP-D-mannose + PAS_chr3_0022_OG_M1_M8_GNG_G3 => 0.4 GDP + PAS_chr3_0022_OG_M1_M8_GNG_G4 | Golgi | - | - | -
PAS_chr3_0024_degradation_misfolding_c | PAS_chr3_0024_misfolding => PAS_chr3_0024_subunit | cytoplasm | - | - | -
r_PAS_chr3_0024_subunit_degradation | 860 H2O + 860 ATP + PAS_chr3_0024_subunit => 860 H+ + 860 Phosphate + 13 L-Glutamine + 30 L-Glutamate + 860 ADP + 21 L-Methionine + 56 L-Serine + 50 L-Alanine + 18 L-Aspartate + 57 Glycine + 20 L-Asparagine + 19 L-Arginine + 15 L-Tryptophan + 42 L-Phenylalanine + 26 L-Lysine + 33 L-Tyrosine + 44 L-Threonine + 12 L-Cysteine + 70 L-Leucine + 9 L-Histidine + 52 L-Valine + 21 L-Proline + 55 L-Isoleucine | cytoplasm | - | - | -
PAS_chr3_0024_GLNG_Golgi_N_linked_glycosylation_I_sec_Och1p_complex: PAS chr3 0024 M8 GLNG Golgi N linked glycosylation I sec Och1p complex | 2 GDP-D-mannose + PAS_chr3_0024_M8 => 2 GDP + PAS_chr3_0024_M8_GNG_G1 | Golgi | - | - | -
PAS_chr3_0024_GLNG_Golgi_N_linked_glycosylation_II_sec_MPOLI_complex: PAS chr3 0024 M8 GLNG Golgi N linked glycosylation II sec MPOLI complex | 3.6 GDP-D-mannose + PAS_chr3_0024_M8_GNG_G1 => 3.6 GDP + PAS_chr3_0024_M8_GNG_G2 | Golgi | - | - | -
PAS_chr3_0024_GLNG_Golgi_N_linked_glycosylation_III_sec_MPoLII_complex: PAS chr3 0024 M8 GLNG Golgi N linked glycosylation III sec MPoLII complex | 12 GDP-D-mannose + PAS_chr3_0024_M8_GNG_G2 => 12 GDP + PAS_chr3_0024_M8_GNG_G3 | Golgi | - | - | -
PAS_chr3_0024_GLNG_Golgi_N_linked_glycosylation_II_sec_Mnn2pA_complex: PAS chr3 0024 M8 GLNG Golgi N linked glycosylation II sec Mnn2pA complex | 0.4 GDP-D-mannose + PAS_chr3_0024_M8_GNG_G3 => 0.4 GDP + PAS_chr3_0024_M8_GNG_G4 | Golgi | - | - | -
PAS_chr3_0024_Mature: PAS_chr3_0024_M8_GNG_G4 Mature | PAS_chr3_0024_M8_GNG_G4 => PAS_chr3_0024_M8_GNG_G4_mature | Golgi | - | - | -
PAS_chr3_0024_GLNG_Golgi_N_linked_glycosylation_II_sec_Mnn2pB_complex: PAS chr3 0024 M8 GLNG Golgi N linked glycosylation II sec Mnn2pB complex | 0.4 GDP-D-mannose + PAS_chr3_0024_M8_GNG_G3 => 0.4 GDP + PAS_chr3_0024_M8_GNG_G4 | Golgi | - | - | -
PAS_chr3_0024_GLNG_Golgi_N_linked_glycosylation_II_sec_Mnn2pC_complex: PAS chr3 0024 M8 GLNG Golgi N linked glycosylation II sec Mnn2pC complex | 0.4 GDP-D-mannose + PAS_chr3_0024_M8_GNG_G3 => 0.4 GDP + PAS_chr3_0024_M8_GNG_G4 | Golgi | - | - | -
PAS_chr3_0036_degradation_misfolding_c | PAS_chr3_0036_misfolding => PAS_chr3_0036_subunit | cytoplasm | - | - | -
r_PAS_chr3_0036_subunit_degradation | 335 H2O + 335 ATP + PAS_chr3_0036_subunit => 335 H+ + 335 Phosphate + 10 L-Glutamine + 15 L-Glutamate + 335 ADP + 6 L-Methionine + 22 L-Serine + 24 L-Alanine + 3 L-Aspartate + 25 Glycine + 6 L-Asparagine + 11 L-Arginine + 5 L-Tryptophan + 15 L-Phenylalanine + 17 L-Lysine + 9 L-Tyrosine + 17 L-Threonine + 3 L-Cysteine + 28 L-Leucine + 3 L-Histidine + 17 L-Valine + 9 L-Proline + 14 L-Isoleucine | cytoplasm | - | - | -
PAS_chr3_0036_GLNG_Golgi_N_linked_glycosylation_I_sec_Och1p_complex: PAS chr3 0036 M8 GLNG Golgi N linked glycosylation I sec Och1p complex | 2 GDP-D-mannose + PAS_chr3_0036_M8 => 2 GDP + PAS_chr3_0036_M8_GNG_G1 | Golgi | - | - | -
PAS_chr3_0036_GLNG_Golgi_N_linked_glycosylation_II_sec_MPOLI_complex: PAS chr3 0036 M8 GLNG Golgi N linked glycosylation II sec MPOLI complex | 3.6 GDP-D-mannose + PAS_chr3_0036_M8_GNG_G1 => 3.6 GDP + PAS_chr3_0036_M8_GNG_G2 | Golgi | - | - | -
PAS_chr3_0036_GLNG_Golgi_N_linked_glycosylation_III_sec_MPoLII_complex: PAS chr3 0036 M8 GLNG Golgi N linked glycosylation III sec MPoLII complex | 12 GDP-D-mannose + PAS_chr3_0036_M8_GNG_G2 => 12 GDP + PAS_chr3_0036_M8_GNG_G3 | Golgi | - | - | -
PAS_chr3_0036_GLNG_Golgi_N_linked_glycosylation_II_sec_Mnn2pA_complex: PAS chr3 0036 M8 GLNG Golgi N linked glycosylation II sec Mnn2pA complex | 0.4 GDP-D-mannose + PAS_chr3_0036_M8_GNG_G3 => 0.4 GDP + PAS_chr3_0036_M8_GNG_G4 | Golgi | - | - | -
PAS_chr3_0036_Mature: PAS_chr3_0036_M8_GNG_G4 Mature | PAS_chr3_0036_M8_GNG_G4 => PAS_chr3_0036_M8_GNG_G4_mature | Golgi | - | - | -
PAS_chr3_0036_GLNG_Golgi_N_linked_glycosylation_II_sec_Mnn2pB_complex: PAS chr3 0036 M8 GLNG Golgi N linked glycosylation II sec Mnn2pB complex | 0.4 GDP-D-mannose + PAS_chr3_0036_M8_GNG_G3 => 0.4 GDP + PAS_chr3_0036_M8_GNG_G4 | Golgi | - | - | -
PAS_chr3_0036_GLNG_Golgi_N_linked_glycosylation_II_sec_Mnn2pC_complex: PAS chr3 0036 M8 GLNG Golgi N linked glycosylation II sec Mnn2pC complex | 0.4 GDP-D-mannose + PAS_chr3_0036_M8_GNG_G3 => 0.4 GDP + PAS_chr3_0036_M8_GNG_G4 | Golgi | - | - | -
PAS_chr3_0037_folding_m: PAS_chr3_0037 folding into m | PAS_chr3_0037_peptide => PAS_chr3_0037_folding | mitochondrion | - | - | -
PAS_chr3_0037_misfold_m: PAS_chr3_0037 Misfolding | PAS_chr3_0037_folding => PAS_chr3_0037_misfolding | mitochondrion | - | - | -
PAS_chr3_0037_degradation_misfolding_m: PAS_chr3_0037 Misfolding | PAS_chr3_0037_misfolding => PAS_chr3_0037_subunit | mitochondrion | - | - | -
PAS_chr3_0040_misfold_ERAD_sec_Kar2p_complex: PAS chr3 0040 ERAD misfold sec Kar2p complex | 7 ATP + 7 H2O + PAS_chr3_0040 => 7 ADP + 7 Phosphate + 7 H+ + PAS_chr3_0040_misf | endoplasmic reticulum | - | - | -
PAS_chr3_0040_ERAD2B | PAS_chr3_0040_misf => PAS_chr3_0040_misf_G1 | endoplasmic reticulum | - | - | -
PAS_chr3_0040_ERAD3B: PAS_chr3_0040_ER no real function3 | PAS_chr3_0040_misf_G1 => PAS_chr3_0040_misf_G2 | endoplasmic reticulum | - | - | -
PAS_chr3_0040_ERAD4B: PAS_chr3_0040_ER no real function4 | PAS_chr3_0040_misf_G2 => PAS_chr3_0040_misf_G3 | endoplasmic reticulum | - | - | -
PAS_chr3_0040_ERAD5B: PAS chr3 0040 GPImisfoldII | PAS_chr3_0040_misf_G3 => PAS_chr3_0040_misf_G4 | endoplasmic reticulum | - | - | -
PAS_chr3_0040_ERADL_sec_Ubc6p_Ubc7p_Yos9p_Hrd1p_Hrd3p_Der1p_Usa1p_complex: PAS_chr3_0040_Survaliancecplx formation of misfoled protein_Yos9p_Hrd3p_Hrd1p_Usa1p_Der1p | PAS_chr3_0040_misf_G4 => PAS_chr3_0040_misf_G5 | endoplasmic reticulum | - | - | -
PAS_chr3_0040_cycle_accumulation | PAS_chr3_0040_misf => PAS_chr3_0040_misf2 | endoplasmic reticulum | - | - | -
PAS_chr3_0040_cycle_accumulation_sec_acc_Kar2p_complex: PAS chr3 0040 cycle accumulation sec acc kar2p complex | 70 ATP + 70 H2O + PAS_chr3_0040_misf2 => 70 ADP + 70 Phosphate + 70 H+ + PAS_chr3_0040_misfolding_acc | endoplasmic reticulum | - | - | -
PAS_chr3_0040_ERAD7C_sec_Dsk2p_Rad23p_Uba1p_complex: PAS chr3 0040 ERAD sec Dsk2p Rad23p Uba1p complex | PAS_chr3_0040_misf_G6 => PAS_chr3_0040_misfolding | cytoplasm | - | - | -
PAS_chr3_0040_degradation_misfolding_c | PAS_chr3_0040_misfolding => PAS_chr3_0040_subunit | cytoplasm | - | - | -
r_PAS_chr3_0040_subunit_degradation | 354 H2O + 354 ATP + PAS_chr3_0040_subunit => 354 H+ + 354 Phosphate + 10 L-Glutamine + 12 L-Glutamate + 354 ADP + 6 L-Methionine + 18 L-Serine + 17 L-Alanine + 8 L-Aspartate + 26 Glycine + 10 L-Asparagine + 11 L-Arginine + 5 L-Tryptophan + 14 L-Phenylalanine + 20 L-Lysine + 9 L-Tyrosine + 21 L-Threonine + 2 L-Cysteine + 29 L-Leucine + L-Histidine + 30 L-Valine + 11 L-Proline + 14 L-Isoleucine | cytoplasm | - | - | -
PAS_chr3_0040_COPII_normal_ERGL1A_sec_Sec12p_Sar1p_Sec23p_Sec24p_Erv29p_Bet1p_Bos1p_complex: PAS_chr3_0040_s_COPII_normal_ERGL1A_sec_Sec12p_Sar1p_Sec23p_Sec24p_Erv29p_Bet1p_Bos1p_complex Pre budding complex forming for soluble proteins | H2O + GTP + PAS_chr3_0040 => Phosphate + H+ + GDP + PAS_chr3_0040_COP_coated | endoplasmic reticulum | - | - | -
PAS_chr3_0040_COPII_normal_ERGL1A_sec_Sec12p_Sar1p_Shl23p_Lst1p_Erv29p_Bet1p_Bos1p_complex: PAS_chr3_0040_s_COPII_normal_ERGL1A_sec_Sec12p_Sar1p_Shl23p_Lst1p_Erv29p_Bet1p_Bos1p_complex Pre budding complex forming for soluble proteins | H2O + GTP + PAS_chr3_0040 => Phosphate + H+ + GDP + PAS_chr3_0040_COP_coated | endoplasmic reticulum | - | - | -
PAS_chr3_0040_Mature: PAS_chr3_0040 Mature | PAS_chr3_0040 => PAS_chr3_0040_mature | Golgi | - | - | -
PAS_chr3_0053_degradation_misfolding_c | PAS_chr3_0053_misfolding => PAS_chr3_0053_subunit | cytoplasm | - | - | -
r_PAS_chr3_0053_subunit_degradation | 380 H2O + 380 ATP + PAS_chr3_0053_subunit => 380 H+ + 380 Phosphate + 9 L-Glutamine + 15 L-Glutamate + 380 ADP + 6 L-Methionine + 11 L-Serine + 28 L-Alanine + 9 L-Aspartate + 12 Glycine + 6 L-Asparagine + 10 L-Arginine + 14 L-Tryptophan + 27 L-Phenylalanine + 20 L-Lysine + 16 L-Tyrosine + 16 L-Threonine + 4 L-Cysteine + 31 L-Leucine + 19 L-Histidine + 12 L-Valine + 15 L-Proline + 14 L-Isoleucine | cytoplasm | - | - | -
PAS_chr3_0053_GLNG_Golgi_N_linked_glycosylation_I_sec_Och1p_complex: PAS chr3 0053 OG M1 M8 GLNG Golgi N linked glycosylation I sec Och1p complex | GDP-D-mannose + PAS_chr3_0053_OG_M1_M8 => GDP + PAS_chr3_0053_OG_M1_M8_GNG_G1 | Golgi | - | - | -
PAS_chr3_0053_GLNG_Golgi_N_linked_glycosylation_II_sec_MPOLI_complex: PAS chr3 0053 OG M1 M8 GLNG Golgi N linked glycosylation II sec MPOLI complex | 1.8 GDP-D-mannose + PAS_chr3_0053_OG_M1_M8_GNG_G1 => 1.8 GDP + PAS_chr3_0053_OG_M1_M8_GNG_G2 | Golgi | - | - | -
PAS_chr3_0053_GLNG_Golgi_N_linked_glycosylation_III_sec_MPoLII_complex: PAS chr3 0053 OG M1 M8 GLNG Golgi N linked glycosylation III sec MPoLII complex | 6 GDP-D-mannose + PAS_chr3_0053_OG_M1_M8_GNG_G2 => 6 GDP + PAS_chr3_0053_OG_M1_M8_GNG_G3 | Golgi | - | - | -
PAS_chr3_0053_GLNG_Golgi_N_linked_glycosylation_II_sec_Mnn2pA_complex: PAS chr3 0053 OG M1 M8 GLNG Golgi N linked glycosylation II sec Mnn2pA complex | 0.2 GDP-D-mannose + PAS_chr3_0053_OG_M1_M8_GNG_G3 => 0.2 GDP + PAS_chr3_0053_OG_M1_M8_GNG_G4 | Golgi | - | - | -
PAS_chr3_0053_GLOG_Golgi_O_linked_manosylation_I_sec_KTR_complex: PAS chr3 0053 OG M1 M8 GNG G4 GLOG Golgi O linked manosylation I sec KTR complex | 2 GDP-D-mannose + PAS_chr3_0053_OG_M1_M8_GNG_G4 => 2 GDP + PAS_chr3_0053_OG_M1_M8_GNG_G4_GOG_G1 | Golgi | - | - | -
PAS_chr3_0053_Mature: PAS_chr3_0053_OG_M1_M8_GNG_G4_GOG_G1 Mature | PAS_chr3_0053_OG_M1_M8_GNG_G4_GOG_G1 => PAS_chr3_0053_OG_M1_M8_GNG_G4_GOG_G1_mature | Golgi | - | - | -
PAS_chr3_0053_GLNG_Golgi_N_linked_glycosylation_II_sec_Mnn2pB_complex: PAS chr3 0053 OG M1 M8 GLNG Golgi N linked glycosylation II sec Mnn2pB complex | 0.2 GDP-D-mannose + PAS_chr3_0053_OG_M1_M8_GNG_G3 => 0.2 GDP + PAS_chr3_0053_OG_M1_M8_GNG_G4 | Golgi | - | - | -
PAS_chr3_0053_GLNG_Golgi_N_linked_glycosylation_II_sec_Mnn2pC_complex: PAS chr3 0053 OG M1 M8 GLNG Golgi N linked glycosylation II sec Mnn2pC complex | 0.2 GDP-D-mannose + PAS_chr3_0053_OG_M1_M8_GNG_G3 => 0.2 GDP + PAS_chr3_0053_OG_M1_M8_GNG_G4 | Golgi | - | - | -
PAS_chr3_0053_GLER3_Final_demand: PAS_chr3_0053_OG_M1_M8_GNG_G4_GOG_G1_mature_GLER3_final demand | PAS_chr3_0053_mature => PAS_chr3_0053_folding | endoplasmic reticulum | - | - | -
PAS_chr3_0058_folding_m: PAS_chr3_0058 folding into m | PAS_chr3_0058_peptide => PAS_chr3_0058_folding | mitochondrion | - | - | -
PAS_chr3_0058_misfold_m: PAS_chr3_0058 Misfolding | PAS_chr3_0058_folding => PAS_chr3_0058_misfolding | mitochondrion | - | - | -
PAS_chr3_0058_degradation_misfolding_m: PAS_chr3_0058 Misfolding | PAS_chr3_0058_misfolding => PAS_chr3_0058_subunit | mitochondrion | - | - | -
PAS_chr3_0059_folding_m: PAS_chr3_0059 folding into m | PAS_chr3_0059_peptide => PAS_chr3_0059_folding | mitochondrion | - | - | -
PAS_chr3_0059_misfold_m: PAS_chr3_0059 Misfolding | PAS_chr3_0059_folding => PAS_chr3_0059_misfolding | mitochondrion | - | - | -
PAS_chr3_0059_degradation_misfolding_m: PAS_chr3_0059 Misfolding | PAS_chr3_0059_misfolding => PAS_chr3_0059_subunit | mitochondrion | - | - | -
PAS_chr3_0069_folding_m: PAS_chr3_0069 folding into m | PAS_chr3_0069_peptide => PAS_chr3_0069_folding | mitochondrion | - | - | -
PAS_chr3_0069_misfold_m: PAS_chr3_0069 Misfolding | PAS_chr3_0069_folding => PAS_chr3_0069_misfolding | mitochondrion | - | - | -
PAS_chr3_0069_degradation_misfolding_m: PAS_chr3_0069 Misfolding | PAS_chr3_0069_misfolding => PAS_chr3_0069_subunit | mitochondrion | - | - | -
PAS_chr3_0072_misfold_ERAD_sec_Kar2p_complex: PAS chr3 0072 ERAD misfold sec Kar2p complex | 7 ATP + 7 H2O + PAS_chr3_0072 => 7 ADP + 7 Phosphate + 7 H+ + PAS_chr3_0072_misf | endoplasmic reticulum | - | - | -
PAS_chr3_0072_ERAD2B | PAS_chr3_0072_misf => PAS_chr3_0072_misf_G1 | endoplasmic reticulum | - | - | -
PAS_chr3_0072_ERAD3B: PAS_chr3_0072_ER no real function3 | PAS_chr3_0072_misf_G1 => PAS_chr3_0072_misf_G2 | endoplasmic reticulum | - | - | -
PAS_chr3_0072_ERAD4B: PAS_chr3_0072_ER no real function4 | PAS_chr3_0072_misf_G2 => PAS_chr3_0072_misf_G3 | endoplasmic reticulum | - | - | -
PAS_chr3_0072_ERAD5B: PAS chr3 0072 GPImisfoldII | PAS_chr3_0072_misf_G3 => PAS_chr3_0072_misf_G4 | endoplasmic reticulum | - | - | -
PAS_chr3_0072_ERADM_sec_Ubc6p_Ubc7p_Hrd1p_Hrd3p_Der1p_complex: PAS chr3 0072 sec Ubc6p Ubc7p Hrd1p Hrd3p Der1p complex | PAS_chr3_0072_misf_G4 => PAS_chr3_0072_misf_G5 | endoplasmic reticulum | - | - | -
PAS_chr3_0072_ERADM2_sec_Ubc6p_Ubc7p_Doa10p_complex | PAS_chr3_0072_misf_G4 => PAS_chr3_0072_misf_G5 | endoplasmic reticulum | - | - | -
PAS_chr3_0072_cycle_accumulation | PAS_chr3_0072_misf => PAS_chr3_0072_misf2 | endoplasmic reticulum | - | - | -
PAS_chr3_0072_cycle_accumulation_sec_acc_Kar2p_complex: PAS chr3 0072 cycle accumulation sec acc kar2p complex | 70 ATP + 70 H2O + PAS_chr3_0072_misf2 => 70 ADP + 70 Phosphate + 70 H+ + PAS_chr3_0072_misfolding_acc | endoplasmic reticulum | - | - | -
PAS_chr3_0072_ERAD7C_sec_Dsk2p_Rad23p_Uba1p_complex: PAS chr3 0072 ERAD sec Dsk2p Rad23p Uba1p complex | PAS_chr3_0072_misf_G6 => PAS_chr3_0072_misfolding | cytoplasm | - | - | -
PAS_chr3_0072_degradation_misfolding_c | PAS_chr3_0072_misfolding => PAS_chr3_0072_subunit | cytoplasm | - | - | -
r_PAS_chr3_0072_subunit_degradation | 361 H2O + 361 ATP + PAS_chr3_0072_subunit => 361 H+ + 361 Phosphate + 7 L-Glutamine + 10 L-Glutamate + 361 ADP + 4 L-Methionine + 31 L-Serine + 15 L-Alanine + 13 L-Aspartate + 13 Glycine + 13 L-Asparagine + 9 L-Arginine + 5 L-Tryptophan + 17 L-Phenylalanine + 15 L-Lysine + 13 L-Tyrosine + 16 L-Threonine + 4 L-Cysteine + 40 L-Leucine + 6 L-Histidine + 26 L-Valine + 9 L-Proline + 13 L-Isoleucine | cytoplasm | - | - | -
PAS_chr3_0072_COPII_TransM_ERGL1B_sec_Sec12p_Sar1p_Sec23p_Sec24p_Bet1p_Bos1p_complex: PAS_chr3_0072_COPII_TransM_ERGL1B_sec_Sec12p_Sar1p_Sec23p_Sec24p_Bet1p_Bos1p_complex Pre budding complex forming for soluble proteins | H2O + GTP + PAS_chr3_0072 => Phosphate + H+ + GDP + PAS_chr3_0072_COP_coated | endoplasmic reticulum | - | - | -
PAS_chr3_0072_COPII_TransM_ERGL1B_sec_Sec12p_Sar1p_Shl23p_Lst1p_Bet1p_Bos1p_complex: PAS_chr3_0072_COPII_TransM_ERGL1B_sec_Sec12p_Sar1p_Shl23p_Lst1p_Bet1p_Bos1p_complex Pre budding complex forming for soluble proteins | H2O + GTP + PAS_chr3_0072 => Phosphate + H+ + GDP + PAS_chr3_0072_COP_coated | endoplasmic reticulum | - | - | -
PAS_chr3_0072_Mature: PAS_chr3_0072 Mature | PAS_chr3_0072 => PAS_chr3_0072_mature | Golgi | - | - | -
PAS_chr3_0073_degradation_misfolding_c | PAS_chr3_0073_misfolding => PAS_chr3_0073_subunit | cytoplasm | - | - | -
r_PAS_chr3_0073_subunit_degradation | 960 H2O + 960 ATP + PAS_chr3_0073_subunit => 960 H+ + 960 Phosphate + 24 L-Glutamine + 54 L-Glutamate + 960 ADP + 13 L-Methionine + 74 L-Serine + 48 L-Alanine + 40 L-Aspartate + 41 Glycine + 26 L-Asparagine + 51 L-Arginine + 5 L-Tryptophan + 39 L-Phenylalanine + 53 L-Lysine + 23 L-Tyrosine + 37 L-Threonine + 7 L-Cysteine + 67 L-Leucine + 13 L-Histidine + 44 L-Valine + 30 L-Proline + 51 L-Isoleucine | cytoplasm | - | - | -
PAS_chr3_0073_GLOG_Golgi_O_linked_manosylation_I_sec_KTR_complex: PAS chr3 0073 OG M1 GLOG Golgi O linked manosylation I sec KTR complex | 2 GDP-D-mannose + PAS_chr3_0073_OG_M1 => 2 GDP + PAS_chr3_0073_OG_M1_GOG_G1 | Golgi | - | - | -
PAS_chr3_0073_Mature: PAS_chr3_0073_OG_M1_GOG_G1 Mature | PAS_chr3_0073_OG_M1_GOG_G1 => PAS_chr3_0073_OG_M1_GOG_G1_mature | Golgi | - | - | -
PAS_chr3_0099_degradation_misfolding_c | PAS_chr3_0099_misfolding => PAS_chr3_0099_subunit | cytoplasm | - | - | -
r_PAS_chr3_0099_subunit_degradation | 474 H2O + 474 ATP + PAS_chr3_0099_subunit => 474 H+ + 474 Phosphate + 12 L-Glutamine + 19 L-Glutamate + 474 ADP + 6 L-Methionine + 37 L-Serine + 27 L-Alanine + 12 L-Aspartate + 25 Glycine + 18 L-Asparagine + 16 L-Arginine + 2 L-Tryptophan + 15 L-Phenylalanine + 27 L-Lysine + 13 L-Tyrosine + 26 L-Threonine + 45 L-Leucine + 3 L-Histidine + 23 L-Valine + 15 L-Proline + 25 L-Isoleucine | cytoplasm | - | - | -
PAS_chr3_0099_GLOG_Golgi_O_linked_manosylation_I_sec_KTR_complex: PAS chr3 0099 OG M1 GLOG Golgi O linked manosylation I sec KTR complex | 4 GDP-D-mannose + PAS_chr3_0099_OG_M1 => 4 GDP + PAS_chr3_0099_OG_M1_GOG_G1 | Golgi | - | - | -
PAS_chr3_0099_Mature: PAS_chr3_0099_OG_M1_GOG_G1 Mature | PAS_chr3_0099_OG_M1_GOG_G1 => PAS_chr3_0099_OG_M1_GOG_G1_mature | Golgi | - | - | -
PAS_chr3_0100_folding_m: PAS_chr3_0100 folding into m | PAS_chr3_0100_peptide => PAS_chr3_0100_folding | mitochondrion | - | - | -
PAS_chr3_0100_misfold_m: PAS_chr3_0100 Misfolding | PAS_chr3_0100_folding => PAS_chr3_0100_misfolding | mitochondrion | - | - | -
PAS_chr3_0100_degradation_misfolding_m: PAS_chr3_0100 Misfolding | PAS_chr3_0100_misfolding => PAS_chr3_0100_subunit | mitochondrion | - | - | -
PAS_chr3_0104_folding_m: PAS_chr3_0104 folding into m | PAS_chr3_0104_peptide => PAS_chr3_0104_folding | mitochondrion | - | - | -
PAS_chr3_0104_misfold_m: PAS_chr3_0104 Misfolding | PAS_chr3_0104_folding => PAS_chr3_0104_misfolding | mitochondrion | - | - | -
PAS_chr3_0104_degradation_misfolding_m: PAS_chr3_0104 Misfolding | PAS_chr3_0104_misfolding => PAS_chr3_0104_subunit | mitochondrion | - | - | -
PAS_chr3_0107_degradation_misfolding_c | PAS_chr3_0107_misfolding => PAS_chr3_0107_subunit | cytoplasm | - | - | -
r_PAS_chr3_0107_subunit_degradation | 614 H2O + 614 ATP + PAS_chr3_0107_subunit => 614 H+ + 614 Phosphate + 22 L-Glutamine + 25 L-Glutamate + 614 ADP + 13 L-Methionine + 42 L-Serine + 25 L-Alanine + 30 L-Aspartate + 30 Glycine + 23 L-Asparagine + 12 L-Arginine + 8 L-Tryptophan + 27 L-Phenylalanine + 39 L-Lysine + 27 L-Tyrosine + 26 L-Threonine + 4 L-Cysteine + 47 L-Leucine + 8 L-Histidine + 28 L-Valine + 24 L-Proline + 14 L-Isoleucine | cytoplasm | - | - | -
PAS_chr3_0107_GLOG_Golgi_O_linked_manosylation_I_sec_KTR_complex: PAS chr3 0107 OG M1 GLOG Golgi O linked manosylation I sec KTR complex | 2 GDP-D-mannose + PAS_chr3_0107_OG_M1 => 2 GDP + PAS_chr3_0107_OG_M1_GOG_G1 | Golgi | - | - | -
PAS_chr3_0107_Mature: PAS_chr3_0107_OG_M1_GOG_G1 Mature | PAS_chr3_0107_OG_M1_GOG_G1 => PAS_chr3_0107_OG_M1_GOG_G1_mature | Golgi | - | - | -
PAS_chr3_0124_degradation_misfolding_c | PAS_chr3_0124_misfolding => PAS_chr3_0124_subunit | cytoplasm | - | - | -
r_PAS_chr3_0124_subunit_degradation | 612 H2O + 612 ATP + PAS_chr3_0124_subunit => 612 H+ + 612 Phosphate + 11 L-Glutamine + 26 L-Glutamate + 612 ADP + 10 L-Methionine + 24 L-Serine + 33 L-Alanine + 33 L-Aspartate + 31 Glycine + 21 L-Asparagine + 22 L-Arginine + 5 L-Tryptophan + 19 L-Phenylalanine + 32 L-Lysine + 21 L-Tyrosine + 20 L-Threonine + 8 L-Cysteine + 60 L-Leucine + 9 L-Histidine + 35 L-Valine + 22 L-Proline + 30 L-Isoleucine | cytoplasm | - | - | -
PAS_chr3_0124_GLNG_Golgi_N_linked_glycosylation_I_sec_Och1p_complex: PAS chr3 0124 OG M1 M8 GLNG Golgi N linked glycosylation I sec Och1p complex | 2 GDP-D-mannose + PAS_chr3_0124_OG_M1_M8 => 2 GDP + PAS_chr3_0124_OG_M1_M8_GNG_G1 | Golgi | - | - | -
PAS_chr3_0124_GLNG_Golgi_N_linked_glycosylation_II_sec_MPOLI_complex: PAS chr3 0124 OG M1 M8 GLNG Golgi N linked glycosylation II sec MPOLI complex | 3.6 GDP-D-mannose + PAS_chr3_0124_OG_M1_M8_GNG_G1 => 3.6 GDP + PAS_chr3_0124_OG_M1_M8_GNG_G2 | Golgi | - | - | -
PAS_chr3_0124_GLNG_Golgi_N_linked_glycosylation_III_sec_MPoLII_complex: PAS chr3 0124 OG M1 M8 GLNG Golgi N linked glycosylation III sec MPoLII complex | 12 GDP-D-mannose + PAS_chr3_0124_OG_M1_M8_GNG_G2 => 12 GDP + PAS_chr3_0124_OG_M1_M8_GNG_G3 | Golgi | - | - | -
PAS_chr3_0124_GLNG_Golgi_N_linked_glycosylation_II_sec_Mnn2pA_complex: PAS chr3 0124 OG M1 M8 GLNG Golgi N linked glycosylation II sec Mnn2pA complex | 0.4 GDP-D-mannose + PAS_chr3_0124_OG_M1_M8_GNG_G3 => 0.4 GDP + PAS_chr3_0124_OG_M1_M8_GNG_G4 | Golgi | - | - | -
PAS_chr3_0124_GLOG_Golgi_O_linked_manosylation_I_sec_KTR_complex: PAS chr3 0124 OG M1 M8 GNG G4 GLOG Golgi O linked manosylation I sec KTR complex | 2 GDP-D-mannose + PAS_chr3_0124_OG_M1_M8_GNG_G4 => 2 GDP + PAS_chr3_0124_OG_M1_M8_GNG_G4_GOG_G1 | Golgi | - | - | -
PAS_chr3_0124_Mature: PAS_chr3_0124_OG_M1_M8_GNG_G4_GOG_G1 Mature | PAS_chr3_0124_OG_M1_M8_GNG_G4_GOG_G1 => PAS_chr3_0124_OG_M1_M8_GNG_G4_GOG_G1_mature | Golgi | - | - | -
PAS_chr3_0124_GLNG_Golgi_N_linked_glycosylation_II_sec_Mnn2pB_complex: PAS chr3 0124 OG M1 M8 GLNG Golgi N linked glycosylation II sec Mnn2pB complex | 0.4 GDP-D-mannose + PAS_chr3_0124_OG_M1_M8_GNG_G3 => 0.4 GDP + PAS_chr3_0124_OG_M1_M8_GNG_G4 | Golgi | - | - | -
PAS_chr3_0124_GLNG_Golgi_N_linked_glycosylation_II_sec_Mnn2pC_complex: PAS chr3 0124 OG M1 M8 GLNG Golgi N linked glycosylation II sec Mnn2pC complex | 0.4 GDP-D-mannose + PAS_chr3_0124_OG_M1_M8_GNG_G3 => 0.4 GDP + PAS_chr3_0124_OG_M1_M8_GNG_G4 | Golgi | - | - | -
PAS_chr3_0141_folding_vm: PAS_chr3_0141 folding into vm | PAS_chr3_0141_peptide => PAS_chr3_0141_folding | vacuolar membrane | - | - | -
PAS_chr3_0141_misfold_vm: PAS_chr3_0141 Misfolding | PAS_chr3_0141_folding => PAS_chr3_0141_misfolding | vacuolar membrane | - | - | -
PAS_chr3_0141_degradation_misfolding_vm: PAS_chr3_0141 Misfolding | PAS_chr3_0141_misfolding => PAS_chr3_0141_subunit | vacuolar membrane | - | - | -
PAS_chr3_0157_folding_n: PAS_chr3_0157 folding into n | PAS_chr3_0157_peptide => PAS_chr3_0157_folding | nucleus | - | - | -
PAS_chr3_0157_misfold_n: PAS_chr3_0157 Misfolding | PAS_chr3_0157_folding => PAS_chr3_0157_misfolding | nucleus | - | - | -
PAS_chr3_0157_degradation_misfolding_n: PAS_chr3_0157 Misfolding | PAS_chr3_0157_misfolding => PAS_chr3_0157_subunit | nucleus | - | - | -
PAS_chr3_0169_folding_m: PAS_chr3_0169 folding into m | PAS_chr3_0169_peptide => PAS_chr3_0169_folding | mitochondrion | - | - | -
PAS_chr3_0169_misfold_m: PAS_chr3_0169 Misfolding | PAS_chr3_0169_folding => PAS_chr3_0169_misfolding | mitochondrion | - | - | -
PAS_chr3_0169_degradation_misfolding_m: PAS_chr3_0169 Misfolding | PAS_chr3_0169_misfolding => PAS_chr3_0169_subunit | mitochondrion | - | - | -
PAS_chr3_0176_folding_m: PAS_chr3_0176 folding into m | PAS_chr3_0176_peptide => PAS_chr3_0176_folding | mitochondrion | - | - | -
PAS_chr3_0176_misfold_m: PAS_chr3_0176 Misfolding | PAS_chr3_0176_folding => PAS_chr3_0176_misfolding | mitochondrion | - | - | -
PAS_chr3_0176_degradation_misfolding_m: PAS_chr3_0176 Misfolding | PAS_chr3_0176_misfolding => PAS_chr3_0176_subunit | mitochondrion | - | - | -
PAS_chr3_0177_misfold_ERAD_sec_Kar2p_complex: PAS chr3 0177 ERAD misfold sec Kar2p complex | 7 ATP + 7 H2O + PAS_chr3_0177 => 7 ADP + 7 Phosphate + 7 H+ + PAS_chr3_0177_misf | endoplasmic reticulum | - | - | -
PAS_chr3_0177_ERAD2B | PAS_chr3_0177_misf => PAS_chr3_0177_misf_G1 | endoplasmic reticulum | - | - | -
PAS_chr3_0177_ERAD3B: PAS_chr3_0177_ER no real function3 | PAS_chr3_0177_misf_G1 => PAS_chr3_0177_misf_G2 | endoplasmic reticulum | - | - | -
PAS_chr3_0177_ERAD4B: PAS_chr3_0177_ER no real function4 | PAS_chr3_0177_misf_G2 => PAS_chr3_0177_misf_G3 | endoplasmic reticulum | - | - | -
PAS_chr3_0177_ERAD5B: PAS chr3 0177 GPImisfoldII | PAS_chr3_0177_misf_G3 => PAS_chr3_0177_misf_G4 | endoplasmic reticulum | - | - | -
PAS_chr3_0177_ERADL_sec_Ubc6p_Ubc7p_Yos9p_Hrd1p_Hrd3p_Der1p_Usa1p_complex: PAS_chr3_0177_Survaliancecplx formation of misfoled protein_Yos9p_Hrd3p_Hrd1p_Usa1p_Der1p | PAS_chr3_0177_misf_G4 => PAS_chr3_0177_misf_G5 | endoplasmic reticulum | - | - | -
PAS_chr3_0177_cycle_accumulation | PAS_chr3_0177_misf => PAS_chr3_0177_misf2 | endoplasmic reticulum | - | - | -
PAS_chr3_0177_cycle_accumulation_sec_acc_Kar2p_complex: PAS chr3 0177 cycle accumulation sec acc kar2p complex | 70 ATP + 70 H2O + PAS_chr3_0177_misf2 => 70 ADP + 70 Phosphate + 70 H+ + PAS_chr3_0177_misfolding_acc | endoplasmic reticulum | - | - | -
PAS_chr3_0177_ERAD7C_sec_Dsk2p_Rad23p_Uba1p_complex: PAS chr3 0177 ERAD sec Dsk2p Rad23p Uba1p complex | PAS_chr3_0177_misf_G6 => PAS_chr3_0177_misfolding | cytoplasm | - | - | -
PAS_chr3_0177_degradation_misfolding_c | PAS_chr3_0177_misfolding => PAS_chr3_0177_subunit | cytoplasm | - | - | -
r_PAS_chr3_0177_subunit_degradation | 353 H2O + 353 ATP + PAS_chr3_0177_subunit => 353 H+ + 353 Phosphate + 8 L-Glutamine + 7 L-Glutamate + 353 ADP + 7 L-Methionine + 19 L-Serine + 30 L-Alanine + 10 L-Aspartate + 28 Glycine + 7 L-Asparagine + 10 L-Arginine + L-Tryptophan + 13 L-Phenylalanine + 22 L-Lysine + 8 L-Tyrosine + 20 L-Threonine + 2 L-Cysteine + 31 L-Leucine + 26 L-Valine + 11 L-Proline + 13 L-Isoleucine | cytoplasm | - | - | -
PAS_chr3_0177_COPII_normal_ERGL1A_sec_Sec12p_Sar1p_Sec23p_Sec24p_Erv29p_Bet1p_Bos1p_complex: PAS_chr3_0177_s_COPII_normal_ERGL1A_sec_Sec12p_Sar1p_Sec23p_Sec24p_Erv29p_Bet1p_Bos1p_complex Pre budding complex forming for soluble proteins | H2O + GTP + PAS_chr3_0177 => Phosphate + H+ + GDP + PAS_chr3_0177_COP_coated | endoplasmic reticulum | - | - | -
PAS_chr3_0177_COPII_normal_ERGL1A_sec_Sec12p_Sar1p_Shl23p_Lst1p_Erv29p_Bet1p_Bos1p_complex: PAS_chr3_0177_s_COPII_normal_ERGL1A_sec_Sec12p_Sar1p_Shl23p_Lst1p_Erv29p_Bet1p_Bos1p_complex Pre budding complex forming for soluble proteins | H2O + GTP + PAS_chr3_0177 => Phosphate + H+ + GDP + PAS_chr3_0177_COP_coated | endoplasmic reticulum | - | - | -
PAS_chr3_0177_Mature: PAS_chr3_0177 Mature | PAS_chr3_0177 => PAS_chr3_0177_mature | Golgi | - | - | -
PAS_chr3_0181_folding_m: PAS_chr3_0181 folding into m | PAS_chr3_0181_peptide => PAS_chr3_0181_folding | mitochondrion | - | - | -
PAS_chr3_0181_misfold_m: PAS_chr3_0181 Misfolding | PAS_chr3_0181_folding => PAS_chr3_0181_misfolding | mitochondrion | - | - | -
PAS_chr3_0181_degradation_misfolding_m: PAS_chr3_0181 Misfolding | PAS_chr3_0181_misfolding => PAS_chr3_0181_subunit | mitochondrion | - | - | -
PAS_chr3_0184_degradation_misfolding_c | PAS_chr3_0184_misfolding => PAS_chr3_0184_subunit | cytoplasm | - | - | -
r_PAS_chr3_0184_subunit_degradation | 617 H2O + 617 ATP + PAS_chr3_0184_subunit => 617 H+ + 617 Phosphate + 28 L-Glutamine + 28 L-Glutamate + 617 ADP + 10 L-Methionine + 39 L-Serine + 24 L-Alanine + 26 L-Aspartate + 28 Glycine + 31 L-Asparagine + 14 L-Arginine + 3 L-Tryptophan + 20 L-Phenylalanine + 42 L-Lysine + 28 L-Tyrosine + 23 L-Threonine + 6 L-Cysteine + 32 L-Leucine + 12 L-Histidine + 33 L-Valine + 23 L-Proline + 26 L-Isoleucine | cytoplasm | - | - | -
PAS_chr3_0184_GLNG_Golgi_N_linked_glycosylation_I_sec_Och1p_complex: PAS chr3 0184 OG M1 M8 GLNG Golgi N linked glycosylation I sec Och1p complex | GDP-D-mannose + PAS_chr3_0184_OG_M1_M8 => GDP + PAS_chr3_0184_OG_M1_M8_GNG_G1 | Golgi | - | - | -
PAS_chr3_0184_GLNG_Golgi_N_linked_glycosylation_II_sec_MPOLI_complex: PAS chr3 0184 OG M1 M8 GLNG Golgi N linked glycosylation II sec MPOLI complex | 1.8 GDP-D-mannose + PAS_chr3_0184_OG_M1_M8_GNG_G1 => 1.8 GDP + PAS_chr3_0184_OG_M1_M8_GNG_G2 | Golgi | - | - | -
PAS_chr3_0184_GLNG_Golgi_N_linked_glycosylation_III_sec_MPoLII_complex: PAS chr3 0184 OG M1 M8 GLNG Golgi N linked glycosylation III sec MPoLII complex | 6 GDP-D-mannose + PAS_chr3_0184_OG_M1_M8_GNG_G2 => 6 GDP + PAS_chr3_0184_OG_M1_M8_GNG_G3 | Golgi | - | - | -
PAS_chr3_0184_GLNG_Golgi_N_linked_glycosylation_II_sec_Mnn2pA_complex: PAS chr3 0184 OG M1 M8 GLNG Golgi N linked glycosylation II sec Mnn2pA complex | 0.2 GDP-D-mannose + PAS_chr3_0184_OG_M1_M8_GNG_G3 => 0.2 GDP + PAS_chr3_0184_OG_M1_M8_GNG_G4 | Golgi | - | - | -
PAS_chr3_0184_GLOG_Golgi_O_linked_manosylation_I_sec_KTR_complex: PAS chr3 0184 OG M1 M8 GNG G4 GLOG Golgi O linked manosylation I sec KTR complex | 2 GDP-D-mannose + PAS_chr3_0184_OG_M1_M8_GNG_G4 => 2 GDP + PAS_chr3_0184_OG_M1_M8_GNG_G4_GOG_G1 | Golgi | - | - | -
PAS_chr3_0184_Mature: PAS_chr3_0184_OG_M1_M8_GNG_G4_GOG_G1 Mature | PAS_chr3_0184_OG_M1_M8_GNG_G4_GOG_G1 => PAS_chr3_0184_OG_M1_M8_GNG_G4_GOG_G1_mature | Golgi | - | - | -
PAS_chr3_0184_GLNG_Golgi_N_linked_glycosylation_II_sec_Mnn2pB_complex: PAS chr3 0184 OG M1 M8 GLNG Golgi N linked glycosylation II sec Mnn2pB complex | 0.2 GDP-D-mannose + PAS_chr3_0184_OG_M1_M8_GNG_G3 => 0.2 GDP + PAS_chr3_0184_OG_M1_M8_GNG_G4 | Golgi | - | - | -
PAS_chr3_0184_GLNG_Golgi_N_linked_glycosylation_II_sec_Mnn2pC_complex: PAS chr3 0184 OG M1 M8 GLNG Golgi N linked glycosylation II sec Mnn2pC complex | 0.2 GDP-D-mannose + PAS_chr3_0184_OG_M1_M8_GNG_G3 => 0.2 GDP + PAS_chr3_0184_OG_M1_M8_GNG_G4 | Golgi | - | - | -
PAS_chr3_0198_misfold_ERAD_sec_Kar2p_complex: PAS chr3 0198 ERAD misfold sec Kar2p complex | 7 ATP + 7 H2O + PAS_chr3_0198 => 7 ADP + 7 Phosphate + 7 H+ + PAS_chr3_0198_misf | endoplasmic reticulum | - | - | -
PAS_chr3_0198_ERAD2B | PAS_chr3_0198_misf => PAS_chr3_0198_misf_G1 | endoplasmic reticulum | - | - | -
PAS_chr3_0198_ERAD3B: PAS_chr3_0198_ER no real function3 | PAS_chr3_0198_misf_G1 => PAS_chr3_0198_misf_G2 | endoplasmic reticulum | - | - | -
PAS_chr3_0198_ERAD4B: PAS_chr3_0198_ER no real function4 | PAS_chr3_0198_misf_G2 => PAS_chr3_0198_misf_G3 | endoplasmic reticulum | - | - | -
PAS_chr3_0198_ERAD5B: PAS chr3 0198 GPImisfoldII | PAS_chr3_0198_misf_G3 => PAS_chr3_0198_misf_G4 | endoplasmic reticulum | - | - | -
PAS_chr3_0198_ERADM_sec_Ubc6p_Ubc7p_Hrd1p_Hrd3p_Der1p_complex: PAS chr3 0198 sec Ubc6p Ubc7p Hrd1p Hrd3p Der1p complex | PAS_chr3_0198_misf_G4 => PAS_chr3_0198_misf_G5 | endoplasmic reticulum | - | - | -
PAS_chr3_0198_ERADM2_sec_Ubc6p_Ubc7p_Doa10p_complex | PAS_chr3_0198_misf_G4 => PAS_chr3_0198_misf_G5 | endoplasmic reticulum | - | - | -
PAS_chr3_0198_cycle_accumulation | PAS_chr3_0198_misf => PAS_chr3_0198_misf2 | endoplasmic reticulum | - | - | -
PAS_chr3_0198_cycle_accumulation_sec_acc_Kar2p_complex: PAS chr3 0198 cycle accumulation sec acc kar2p complex | 70 ATP + 70 H2O + PAS_chr3_0198_misf2 => 70 ADP + 70 Phosphate + 70 H+ + PAS_chr3_0198_misfolding_acc | endoplasmic reticulum | - | - | -
PAS_chr3_0198_ERAD7C_sec_Dsk2p_Rad23p_Uba1p_complex: PAS chr3 0198 ERAD sec Dsk2p Rad23p Uba1p complex | PAS_chr3_0198_misf_G6 => PAS_chr3_0198_misfolding | cytoplasm | - | - | -
PAS_chr3_0198_degradation_misfolding_c | PAS_chr3_0198_misfolding => PAS_chr3_0198_subunit | cytoplasm | - | - | -
r_PAS_chr3_0198_subunit_degradation | 348 H2O + 348 ATP + PAS_chr3_0198_subunit => 348 H+ + 348 Phosphate + 7 L-Glutamine + 15 L-Glutamate + 348 ADP + 6 L-Methionine + 23 L-Serine + 18 L-Alanine + 12 L-Aspartate + 19 Glycine + 4 L-Asparagine + 12 L-Arginine + 6 L-Tryptophan + 20 L-Phenylalanine + 6 L-Lysine + 10 L-Tyrosine + 18 L-Threonine + 7 L-Cysteine + 24 L-Leucine + 6 L-Histidine + 19 L-Valine + 14 L-Proline + 23 L-Isoleucine | cytoplasm | - | - | -
PAS_chr3_0198_COPII_TransM_ERGL1B_sec_Sec12p_Sar1p_Sec23p_Sec24p_Bet1p_Bos1p_complex: PAS_chr3_0198_COPII_TransM_ERGL1B_sec_Sec12p_Sar1p_Sec23p_Sec24p_Bet1p_Bos1p_complex Pre budding complex forming for soluble proteins | H2O + GTP + PAS_chr3_0198 => Phosphate + H+ + GDP + PAS_chr3_0198_COP_coated | endoplasmic reticulum | - | - | -
PAS_chr3_0198_COPII_TransM_ERGL1B_sec_Sec12p_Sar1p_Shl23p_Lst1p_Bet1p_Bos1p_complex: PAS_chr3_0198_COPII_TransM_ERGL1B_sec_Sec12p_Sar1p_Shl23p_Lst1p_Bet1p_Bos1p_complex Pre budding complex forming for soluble proteins | H2O + GTP + PAS_chr3_0198 => Phosphate + H+ + GDP + PAS_chr3_0198_COP_coated | endoplasmic reticulum | - | - | -
PAS_chr3_0198_Mature: PAS_chr3_0198 Mature | PAS_chr3_0198 => PAS_chr3_0198_mature | Golgi | - | - | -
PAS_chr3_0215_misfold_ERAD_sec_Kar2p_complex: PAS chr3 0215 ERAD misfold sec Kar2p complex | 10 ATP + 10 H2O + PAS_chr3_0215 => 10 ADP + 10 Phosphate + 10 H+ + PAS_chr3_0215_misf | endoplasmic reticulum | - | - | -
PAS_chr3_0215_ERAD2B | PAS_chr3_0215_misf => PAS_chr3_0215_misf_G1 | endoplasmic reticulum | - | - | -
PAS_chr3_0215_ERAD3B: PAS_chr3_0215_ER no real function3 | PAS_chr3_0215_misf_G1 => PAS_chr3_0215_misf_G2 | endoplasmic reticulum | - | - | -
PAS_chr3_0215_ERAD4B: PAS_chr3_0215_ER no real function4 | PAS_chr3_0215_misf_G2 => PAS_chr3_0215_misf_G3 | endoplasmic reticulum | - | - | -
PAS_chr3_0215_ERAD5B: PAS chr3 0215 GPImisfoldII | PAS_chr3_0215_misf_G3 => PAS_chr3_0215_misf_G4 | endoplasmic reticulum | - | - | -
PAS_chr3_0215_ERADL_sec_Ubc6p_Ubc7p_Yos9p_Hrd1p_Hrd3p_Der1p_Usa1p_complex: PAS_chr3_0215_Survaliancecplx formation of misfoled protein_Yos9p_Hrd3p_Hrd1p_Usa1p_Der1p | PAS_chr3_0215_misf_G4 => PAS_chr3_0215_misf_G5 | endoplasmic reticulum | - | - | -
PAS_chr3_0215_cycle_accumulation | PAS_chr3_0215_misf => PAS_chr3_0215_misf2 | endoplasmic reticulum | - | - | -
PAS_chr3_0215_cycle_accumulation_sec_acc_Kar2p_complex: PAS chr3 0215 cycle accumulation sec acc kar2p complex | 100 ATP + 100 H2O + PAS_chr3_0215_misf2 => 100 ADP + 100 Phosphate + 100 H+ + PAS_chr3_0215_misfolding_acc | endoplasmic reticulum | - | - | -
PAS_chr3_0215_ERAD7C_sec_Dsk2p_Rad23p_Uba1p_complex: PAS chr3 0215 ERAD sec Dsk2p Rad23p Uba1p complex | PAS_chr3_0215_misf_G6 => PAS_chr3_0215_misfolding | cytoplasm | - | - | -
PAS_chr3_0215_degradation_misfolding_c | PAS_chr3_0215_misfolding => PAS_chr3_0215_subunit | cytoplasm | - | - | -
r_PAS_chr3_0215_subunit_degradation | 466 H2O + 466 ATP + PAS_chr3_0215_subunit => 466 H+ + 466 Phosphate + 9 L-Glutamine + 26 L-Glutamate + 466 ADP + 8 L-Methionine + 24 L-Serine + 11 L-Alanine + 26 L-Aspartate + 16 Glycine + 22 L-Asparagine + 21 L-Arginine + 9 L-Tryptophan + 27 L-Phenylalanine + 23 L-Lysine + 30 L-Tyrosine + 19 L-Threonine + 8 L-Cysteine + 21 L-Leucine + 11 L-Histidine + 18 L-Valine + 15 L-Proline + 16 L-Isoleucine | cytoplasm | - | - | -
PAS_chr3_0215_COPII_TransM_ERGL1B_sec_Sec12p_Sar1p_Sec23p_Sec24p_Bet1p_Bos1p_complex: PAS_chr3_0215_COPII_TransM_ERGL1B_sec_Sec12p_Sar1p_Sec23p_Sec24p_Bet1p_Bos1p_complex Pre budding complex forming for soluble proteins | H2O + GTP + PAS_chr3_0215 => Phosphate + H+ + GDP + PAS_chr3_0215_COP_coated | endoplasmic reticulum | - | - | -
PAS_chr3_0215_COPII_TransM_ERGL1B_sec_Sec12p_Sar1p_Shl23p_Lst1p_Bet1p_Bos1p_complex: PAS_chr3_0215_COPII_TransM_ERGL1B_sec_Sec12p_Sar1p_Shl23p_Lst1p_Bet1p_Bos1p_complex Pre budding complex forming for soluble proteins | H2O + GTP + PAS_chr3_0215 => Phosphate + H+ + GDP + PAS_chr3_0215_COP_coated | endoplasmic reticulum | - | - | -
PAS_chr3_0215_Mature: PAS_chr3_0215 Mature | PAS_chr3_0215 => PAS_chr3_0215_mature | Golgi | - | - | -
PAS_chr3_0218_misfold_ERAD_sec_Kar2p_complex: PAS chr3 0218 ERAD misfold sec Kar2p complex | 12 ATP + 12 H2O + PAS_chr3_0218 => 12 ADP + 12 Phosphate + 12 H+ + PAS_chr3_0218_misf | endoplasmic reticulum | - | - | -
PAS_chr3_0218_ERAD2B | PAS_chr3_0218_misf => PAS_chr3_0218_misf_G1 | endoplasmic reticulum | - | - | -
PAS_chr3_0218_ERAD3B: PAS_chr3_0218_ER no real function3 | PAS_chr3_0218_misf_G1 => PAS_chr3_0218_misf_G2 | endoplasmic reticulum | - | - | -
PAS_chr3_0218_ERAD4B: PAS_chr3_0218_ER no real function4 | PAS_chr3_0218_misf_G2 => PAS_chr3_0218_misf_G3 | endoplasmic reticulum | - | - | -
PAS_chr3_0218_ERAD5B: PAS chr3 0218 GPImisfoldII | PAS_chr3_0218_misf_G3 => PAS_chr3_0218_misf_G4 | endoplasmic reticulum | - | - | -
PAS_chr3_0218_ERADM_sec_Ubc6p_Ubc7p_Hrd1p_Hrd3p_Der1p_complex: PAS chr3 0218 sec Ubc6p Ubc7p Hrd1p Hrd3p Der1p complex | PAS_chr3_0218_misf_G4 => PAS_chr3_0218_misf_G5 | endoplasmic reticulum | - | - | -
PAS_chr3_0218_ERADM2_sec_Ubc6p_Ubc7p_Doa10p_complex | PAS_chr3_0218_misf_G4 => PAS_chr3_0218_misf_G5 | endoplasmic reticulum | - | - | -
PAS_chr3_0218_cycle_accumulation | PAS_chr3_0218_misf => PAS_chr3_0218_misf2 | endoplasmic reticulum | - | - | -
PAS_chr3_0218_cycle_accumulation_sec_acc_Kar2p_complex: PAS chr3 0218 cycle accumulation sec acc kar2p complex | 120 ATP + 120 H2O + PAS_chr3_0218_misf2 => 120 ADP + 120 Phosphate + 120 H+ + PAS_chr3_0218_misfolding_acc | endoplasmic reticulum | - | - | -
PAS_chr3_0218_ERAD7C_sec_Dsk2p_Rad23p_Uba1p_complex: PAS chr3 0218 ERAD sec Dsk2p Rad23p Uba1p complex | PAS_chr3_0218_misf_G6 => PAS_chr3_0218_misfolding | cytoplasm | - | - | -
PAS_chr3_0218_degradation_misfolding_c | PAS_chr3_0218_misfolding => PAS_chr3_0218_subunit | cytoplasm | - | - | -
r_PAS_chr3_0218_subunit_degradation | 598 H2O + 598 ATP + PAS_chr3_0218_subunit => 598 H+ + 598 Phosphate + 14 L-Glutamine + 23 L-Glutamate + 598 ADP + 6 L-Methionine + 31 L-Serine + 15 L-Alanine + 17 L-Aspartate + 27 Glycine + 21 L-Asparagine + 28 L-Arginine + 5 L-Tryptophan + 26 L-Phenylalanine + 31 L-Lysine + 22 L-Tyrosine + 26 L-Threonine + 5 L-Cysteine + 49 L-Leucine + 17 L-Histidine + 34 L-Valine + 27 L-Proline + 37 L-Isoleucine | cytoplasm | - | - | -
PAS_chr3_0218_COPII_TransM_ERGL1B_sec_Sec12p_Sar1p_Sec23p_Sec24p_Bet1p_Bos1p_complex: PAS_chr3_0218_COPII_TransM_ERGL1B_sec_Sec12p_Sar1p_Sec23p_Sec24p_Bet1p_Bos1p_complex Pre budding complex forming for soluble proteins | H2O + GTP + PAS_chr3_0218 => Phosphate + H+ + GDP + PAS_chr3_0218_COP_coated | endoplasmic reticulum | - | - | -
PAS_chr3_0218_COPII_TransM_ERGL1B_sec_Sec12p_Sar1p_Shl23p_Lst1p_Bet1p_Bos1p_complex: PAS_chr3_0218_COPII_TransM_ERGL1B_sec_Sec12p_Sar1p_Shl23p_Lst1p_Bet1p_Bos1p_complex Pre budding complex forming for soluble proteins | H2O + GTP + PAS_chr3_0218 => Phosphate + H+ + GDP + PAS_chr3_0218_COP_coated | endoplasmic reticulum | - | - | -